One subsystem of Sulfadiazine-degrading microbial community (Dengtongchu/Community_gsmm), a genome-scale metabolic model of an organism or community that the file does not name: 4 reactions.
The model file names no subsystems; reactions are grouped by the subsystem or pathway that their identifiers have in BiGG, VMH, KEGG or MetaCyc, so a group may be only a fragment of its pathway.

- D-Glucarate → 5 Dehydro 4 deoxy D glucarate + H2O in the cytosol. Glucarate dehydratase (EC 4.2.1.40), no gene assigned. Rhea 14573, 14574; KEGG R02752; MetaNetX MNXR100220.
- 5 Dehydro 4 deoxy D glucarate → 2 Hydroxy 3 oxopropanoate + Pyruvate in the cytosol. 5 dehydro 4 deoxyglucarate aldolase (EC 4.1.2.20), no gene assigned. Rhea 27726, 27727; KEGG R02754; MetaNetX MNXR100219.
- Myo-Inositol + O2 ⇌ D-Glucuronate + H2O + H+ in the cytosol. Myo-Inositol:oxygen oxidoreductase (EC 1.13.99.1), no gene assigned. Rhea 23696, 23697; KEGG R01184; MetaNetX MNXR100839.
- Myo-Inositol + O2 ⇌ D-Glucuronate + H2O + H+ in the cytosol. Myo-Inositol:oxygen oxidoreductase (EC 1.13.99.1), no gene assigned. Rhea 23696, 23697; KEGG R01184; MetaNetX MNXR100839.

Subsystem: Ascorbate and aldarate metabolism